CoA synthesis in Rothia mucilaginosa DY-18
Subsystem of AGORA 1.03 Rothia mucilaginosa DY-18, a genome-scale metabolic model of Rothia mucilaginosa DY-18. It holds 12 reactions and 11 genes.

reaction | equation | compartment | EC | gene rule | PMID
ACPS1: acyl-carrier protein synthase | apoprotein + CoA → acyl carrier protein + H+ + adenosine 3,5-bismonophosphate(4-) | cytosol | 2.7.8.7 | g.2950.peg.1259 | -
r0578: ATP:Pantothenate 4-Phosphotransferase | ATP + pantetheine ⇌ ADP + H+ + Pantetheine 4-phosphate | cytosol | - | g.2950.peg.1688 | -
PTPAT: Phosphopantetheine Adenylyltransferase (Ec 2.7.7.3) | ATP + H+ + Pantetheine 4-phosphate → Dephospho-CoA + Diphosphate | cytosol | - | 680646.3.peg.1088 or 680646.3.peg.708 | -
DPCOAK: Dephospho Coenzyme A Kinase | ATP + Dephospho-CoA → ADP + CoA + H+ | cytosol | 2.7.1.24 | 680646.3.peg.1000 | -
2DHPL: 2 dehydropantoate formaldehyde lyase 3 methyl 2 oxobutanoate forming | 2-Dehydropantoate ⇌ 3-methyl-2-oxobutanoate + formaldehyde | cytosol | - | g.2950.peg.12 | -
MOHMT: 3-methyl-2-oxobutanoate hydroxymethyltransferase | 3-methyl-2-oxobutanoate + H2O + 5,10-Methylenetetrahydrofolate → 2-Dehydropantoate + 5,6,7,8-Tetrahydrofolate | cytosol | 2.1.2.11 | 680646.3.peg.1152 | -
DPRr: 2 dehydropantoate 2 reductase | 2-Dehydropantoate + H+ + NADPH ⇌ NADP+ + (R)-Pantoate | cytosol | - | - | -
PANTS: pantothenate synthase | beta-alanine + ATP + (R)-Pantoate → AMP + H+ + (R)-Pantothenate + Diphosphate | cytosol | 6.3.2.1 | 680646.3.peg.138 | -
PNTK: Pantothenate Kinase | ATP + (R)-Pantothenate → D-4-Phosphopantothenate + ADP + H+ | cytosol | 2.7.1.33 | 680646.3.peg.444 | -
PPNCL3: Phosphopantothenate-Cysteine Ligase | D-4-Phosphopantothenate + ATP + L-cysteine → N-((R)-4-Phosphopantothenoyl)-L-cysteine + AMP + H+ + Diphosphate | cytosol | 6.3.2, 6.3.2.5 | 680646.3.peg.863 | -
PPCDC: Phosphopantothenoylcysteine Decarboxylase | N-((R)-4-Phosphopantothenoyl)-L-cysteine + H+ → CO2 + Pantetheine 4-phosphate | cytosol | 4.1.1.36 | 680646.3.peg.863 | -
r0671: (R)-4-Phosphopantothenate:L-Cysteine Ligase Ec:6.3.2.5 | D-4-Phosphopantothenate + CTP + L-cysteine → N-((R)-4-Phosphopantothenoyl)-L-cysteine + CMP + H+ + Diphosphate | cytosol | - | g.2950.peg.1000 | -

Genes: g.2950.peg.12, g.2950.peg.1259, 680646.3.peg.1000, 680646.3.peg.1152, 680646.3.peg.138, 680646.3.peg.444, 680646.3.peg.863, 680646.3.peg.1088, 680646.3.peg.708, g.2950.peg.1688, g.2950.peg.1000